One subsystem of akk_GCF_026072915.1 (Zhangjyfree/fast-mic-manuscript), a genome-scale metabolic model of an organism or community that the file does not name: 4 reactions and 1 gene.

1. L-Leucine:2-oxoglutarate aminotransferase, EC 2.6.1.42
   2-Oxoglutarate + L-Leucine <=> L-Glutamate + 4MOP  (cytosol)

2. L-Valine:2-oxoglutarate aminotransferase, EC 2.6.1.42
   2-Oxoglutarate + L-Valine <=> L-Glutamate + 3-Methyl-2-oxobutanoate  (cytosol)

3. L-Isoleucine:2-oxoglutarate aminotransferase, EC 2.6.1.42
   2-Oxoglutarate + L-Isoleucine <=> L-Glutamate + 3MOP  (cytosol)

4. L-Valine:pyruvate aminotransferase, EC 2.6.1.66
   Pyruvate + L-Valine <=> L-Alanine + 3-Methyl-2-oxobutanoate  (cytosol)
   Genes: NZ_AP025943_1_273

Subsystem: L-alanine biosynthesis I